Ubiquinone and other terpenoid-quinone biosynthesis in Latilactobacillus sakei
Subsystem of Lactobacillus sakei strain FLEC01 (Tjmoutinho/Lactobacillus), a genome-scale metabolic model of Latilactobacillus sakei. It holds 7 reactions and 1 gene.
The model file names no subsystems; reactions are grouped by the subsystem or pathway that their identifiers have in BiGG, VMH, KEGG or MetaCyc, so a group may be only a fragment of its pathway.

reaction | equation | compartment | EC | gene rule | PMID
L-Tyrosine:2-oxoglutarate aminotransferase | 2-Oxoglutarate + L-Tyrosine <-> L-Glutamate + p-hydroxyphenylpyruvate | cytosol | 2.6.1.1, 2.6.1.5, 2.6.1.57 | 1599__SBML_DOTESBML_DOT__peg_._397 | -
all-trans-octaprenyl-diphosphate:4-hydroxybenzoate 3-octaprenyltransferase | 4-Hydroxybenzoate + Farnesylfarnesylgeraniol -> PPi + H+ + 3-Octaprenyl-4-hydroxybenzoate | cytosol | 2.5.1.-, 2.5.1.39 | - | -
3-octaprenyl-4-hydroxybenzoate carboxy-lyase | H+ + 3-Octaprenyl-4-hydroxybenzoate -> CO2 + 2-Octaprenylphenol | cytosol | 4.1.1.- | - | -
S-adenosyl-L-methionine:3-(all-trans-octaprenyl)benzene-1,2-diol 2-O-methyltransferase | S-Adenosyl-L-methionine + 2-Octaprenyl-6-hydroxyphenol -> S-Adenosyl-homocysteine + H+ + 2-Octaprenyl-6-methoxyphenol | cytosol | 2.1.1.222 | - | -
rxn03397_c | S-Adenosyl-L-methionine + 2-Octaprenyl-6-methoxy-1,4-benzoquinone -> S-Adenosyl-homocysteine + H+ + 2-Octaprenyl-3-methyl-6-methoxy-1,4-benzoquinone | cytosol | 2.1.1.201 | - | -
2-Octaprenyl-3-methyl-6-methoxy-1,4-benzoquinone ,NADPH2:oxygen oxidoreductase | NADPH + O2 + H+ + 2-Octaprenyl-3-methyl-6-methoxy-1,4-benzoquinone -> H2O + NADP + 2-Octaprenyl-3-methyl-5-hydroxy-6-methoxy-1,4-benzoquinone | cytosol | 1.14.13.- | - | -
3-demethylubiquinone-9 3-o-methyltransferase | S-Adenosyl-L-methionine + 2-Octaprenyl-3-methyl-5-hydroxy-6-methoxy-1,4-benzoquinone -> S-Adenosyl-homocysteine + H+ + Ubiquinone-8 | cytosol | 2.1.1.64 | - | -